Galactose metabolism in Saccharomyces cerevisiae S288C
Subsystem of The Consensus Genome-Scale Metabolic Model of Yeast (hongzhonglu/digital_cell_course), a genome-scale metabolic model of Saccharomyces cerevisiae S288C. It holds 5 reactions and 2 genes.

reaction | equation | compartment | EC | gene rule | PMID
UTP-glucose-1-phosphate uridylyltransferase | D-glucose 1-phosphate + H+ + UTP <-> diphosphate + UDP-D-glucose | cytoplasm | 2.7.7.9 | YHL012W or UGP1 [YKL035W] | 7588797
ATP:D-tagatose 6-phosphotransferase | ATP + D-tagatose -> ADP + H+ + D-tagatofuranose 6-phosphate | cytoplasm | 2.7.1.101 | - | -
D-tagatose 6-phosphate 4-epimerase | D-tagatofuranose 6-phosphate <-> D-fructose 6-phosphate | cytoplasm | - | - | -
a-galactosidase (stachyose) | H2O + stachyose -> D-galactose + raffinose | cytoplasm | 3.2.1.22 | - | -
stachyose synthase | sucrose + stachyose -> 2 raffinose | cytoplasm | 2.4.1.- | - | -